Styrene degradation in Xanthobacter autotrophicus (strain ATCC BAA-1158 / Py2)
Subsystem of Path2Models BMID000000140481, a genome-scale metabolic model of Xanthobacter autotrophicus (strain ATCC BAA-1158 / Py2). It holds 10 reactions and 24 genes.
The model assigns no subsystems; reactions are grouped by the KEGG pathway of their KEGG reaction, so a group may be only a fragment of its pathway. Arrows are two-way because the pipeline did not curate directions.

- H(+) + 4-maleylacetoacetate ⇌ homogentisate + dioxygen in the intracellular. Homogentisate:oxygen 1,2-oxidoreductase (decyclizing) (EC 1.13.11.5), encoded by Xaut_3333 or MetaCyc_GHS6_3367_MONOMER.
- H(+) + H2O + 2-phenylacetamide ⇌ H(+) + NH4(+) + phenylacetate in the intracellular. 2-phenylacetamide amidohydrolase (EC 3.5.1.4), encoded by Xaut_1052 or Xaut_4057.
- 2 H2O + phenylacetonitrile ⇌ NH4(+) + phenylacetate in the intracellular. phenylacetonitrile aminohydrolase (EC 3.5.5.1), encoded by Xaut_1567.
- H2O + acrylamide ⇌ acrylate + NH4(+) in the intracellular. R05551 (EC 3.5.1.4, 3.5.1.49), encoded by Xaut_1052 or Xaut_4057 or MetaCyc_GHS6_377_MONOMER or MetaCyc_GHS6_1062_MONOMER or MetaCyc_GHS6_1234_MONOMER or MetaCyc_GHS6_1336_MONOMER or MetaCyc_GHS6_3274_MONOMER or MetaCyc_GHS6_4103_MONOMER or MetaCyc_GHS6_4111_MONOMER or MetaCyc_GHS6_4714_MONOMER or MetaCyc_GHS6_3972_MONOMER.
- acetate + acryloyl-CoA(4-) ⇌ acrylate + acetyl-CoA(4-) in the intracellular. R05509 (EC 2.8.3.12), encoded by Xaut_5071 or Xaut_5072.
- H(+) + 2 H2O + acrylonitrile ⇌ H(+) + acrylate + NH4(+) in the intracellular. Acrylonitrile aminohydrolase (EC 3.5.5.1, 3.5.5.5, 3.5.5.7), no gene assigned.
- 4-maleylacetoacetate ⇌ 4-fumarylacetoacetate(2-) in the intracellular. 4-Maleylacetoacetate cis-trans-isomerase (EC 5.2.1.2), encoded by MetaCyc_GHS6_3365_MONOMER.
- H2O + 4-fumarylacetoacetate(2-) ⇌ H(+) + acetoacetate + fumarate(2-) in the intracellular. 4-fumarylacetoacetate fumarylhydrolase (EC 3.7.1.2), encoded by Xaut_2396 or Xaut_3332 or MetaCyc_GHS6_495_MONOMER or MetaCyc_GHS6_2421_MONOMER or MetaCyc_GHS6_3294_MONOMER or MetaCyc_GHS6_3366_MONOMER.
- H2O + acrylonitrile ⇌ acrylamide in the intracellular. acrylamide hydro-lyase (EC 4.2.1.66, 4.2.1.84), no gene assigned.
- H2O + phenylacetonitrile ⇌ (Z)-phenylacetaldoxime in the intracellular. (Z)-phenylacetaldehyde-oxime hydro-lyase (EC 4.99.1.7), encoded by MetaCyc_GHS6_1574_MONOMER.